Orth2011_E.coli_MetabolicNetwork (findCP/findCPcli): Cofactor and Prosthetic Group Biosynthesis (part 1 of 2)
Organism: Escherichia coli str. K-12 substr. MG1655
219 reactions and 128 genes.

- Coenzyme A → acyl carrier protein + H+ + Adenosine 3',5'-bisphosphate in the cytoplasm. acyl-carrier protein synthase (EC 2.7.8.7), no gene assigned.
- chorismate + L-Glutamine → 4-amino-4-deoxychorismate + L-Glutamate in the cytoplasm. 4-amino-4-deoxychorismate synthase (EC 2.6.1.85), no gene assigned.
- 4-amino-4-deoxychorismate → 4-Aminobenzoate + H+ + Pyruvate in the cytoplasm. 4-aminobenzoate synthase (EC 4.1.3.38), encoded by pabC [b1096].
- 4-Aminobenzoate + 6-hydroxymethyl-dihydropterin pyrophosphate → Dihydropteroate + Diphosphate in the cytoplasm. dihydropteroate synthase (EC 2.5.1.15), encoded by folP [b3177].
- ATP + Dihydropteroate + L-Glutamate → ADP + 7,8-Dihydrofolate + H+ + Phosphate in the cytoplasm. dihydrofolate synthase (EC 6.3.2.12, 6.3.2.17), encoded by folC [b2315].
- 7,8-Dihydrofolate + H+ + Nicotinamide adenine dinucleotide phosphate - reduced ⇌ Nicotinamide adenine dinucleotide phosphate + 5,6,7,8-Tetrahydrofolate in the cytoplasm. dihydrofolate reductase (EC 1.5.1.3), no gene assigned.
- Glyceraldehyde 3-phosphate + H+ + Pyruvate → CO2 + 1-deoxy-D-xylulose 5-phosphate in the cytoplasm. 1-deoxy-D-xylulose 5-phosphate synthase (EC 2.2.1.7), encoded by dxs [b0420].
- 1-deoxy-D-xylulose 5-phosphate + H+ + Nicotinamide adenine dinucleotide phosphate - reduced → 2-C-methyl-D-erythritol 4-phosphate + Nicotinamide adenine dinucleotide phosphate in the cytoplasm. 1-deoxy-D-xylulose reductoisomerase (EC 1.1.1.267), encoded by dxr [b0173].
- 2-C-methyl-D-erythritol 4-phosphate + CTP + H+ → 4-(cytidine 5'-diphospho)-2-C-methyl-D-erythritol + Diphosphate in the cytoplasm. 2-C-methyl-D-erythritol 4-phosphate cytidylyltransferase (EC 2.7.7.60), encoded by ispD [b2747].
- 4-(cytidine 5'-diphospho)-2-C-methyl-D-erythritol + ATP → 2-phospho-4-(cytidine 5'-diphospho)-2-C-methyl-D-erythritol + ADP + H+ in the cytoplasm. 4-(cytidine 5'-diphospho)-2-C-methyl-D-erythritol kinase (EC 2.7.1.148), encoded by ispE [b1208].
- 2-phospho-4-(cytidine 5'-diphospho)-2-C-methyl-D-erythritol → 2-C-methyl-D-erythritol 2,4-cyclodiphosphate + CMP in the cytoplasm. 2-C-methyl-D-erythritol 2,4-cyclodiphosphate synthase (EC 4.6.1.12), encoded by ispF [b2746].
- 2-C-methyl-D-erythritol 2,4-cyclodiphosphate + 2 Flavodoxin reduced + H+ → 2 flavodoxin semi oxidized + 1-hydroxy-2-methyl-2-(E)-butenyl 4-diphosphate + H2O in the cytoplasm. 2C-methyl-D-erythritol 2,4 cyclodiphosphate dehydratase, no gene assigned.
- H+ + 1-hydroxy-2-methyl-2-(E)-butenyl 4-diphosphate + Nicotinamide adenine dinucleotide - reduced → Dimethylallyl diphosphate + H2O + Nicotinamide adenine dinucleotide in the cytoplasm. 1-hydroxy-2-methyl-2-(E)-butenyl 4-diphosphate reductase (dmpp) (EC 1.17.1.2), encoded by ispH [b0029].
- Dimethylallyl diphosphate + Isopentenyl diphosphate → Geranyl diphosphate + Diphosphate in the cytoplasm. dimethylallyltranstransferase (EC 2.5.1.1), encoded by ispA [b0421].
- Geranyl diphosphate + Isopentenyl diphosphate → Farnesyl diphosphate + Diphosphate in the cytoplasm. geranyltranstransferase (EC 2.5.1.10), encoded by ispA [b0421].
- Farnesyl diphosphate + H2O + Protoheme → Heme O + Diphosphate in the cytoplasm. Heme O synthase (EC 2.5.1.-), encoded by cyoE [b0428].
- Farnesyl diphosphate + 5 Isopentenyl diphosphate → all-trans-Octaprenyl diphosphate + 5 Diphosphate in the cytoplasm. Octaprenyl pyrophosphate synthase (EC 2.5.1.90), encoded by ispB [b3187].
- 1,4-Dihydroxy-2-naphthoate + H+ + all-trans-Octaprenyl diphosphate → 2-Demethylmenaquinol 8 + CO2 + Diphosphate in the cytoplasm. 1,4-dihydroxy-2-naphthoate octaprenyltransferase (EC 2.5.1.74), encoded by menA [b3930].
- 2-Demethylmenaquinol 8 + S-Adenosyl-L-methionine → S-Adenosyl-L-homocysteine + H+ + Menaquinol 8 in the cytoplasm. S-adenosylmethione:2-demthylmenaquinole methyltransferase (menaquinone 8) (EC 2.1.1.163), encoded by ubiE [b3833].
- 4-Hydroxybenzoate + all-trans-Octaprenyl diphosphate → 3-Octaprenyl-4-hydroxybenzoate + Diphosphate in the cytoplasm. Hydroxybenzoate octaprenyltransferase (EC 2.5.1.39), encoded by ubiA [b4040].
- 3-Octaprenyl-4-hydroxybenzoate + H+ → 2-Octaprenylphenol + CO2 in the cytoplasm. Octaprenyl-hydroxybenzoate decarboxylase (EC 4.1.1.98), no gene assigned.
- 2-Octaprenylphenol + 0.5 O2 → 2-Octaprenyl-6-hydroxyphenol in the cytoplasm. 2-Octaprenylphenol hydroxylase, encoded by ubiB [b3835].
- 2-Octaprenyl-6-hydroxyphenol + S-Adenosyl-L-methionine → 2-Octaprenyl-6-methoxyphenol + S-Adenosyl-L-homocysteine + H+ in the cytoplasm. 2-octaprenyl-6-hydroxyphenol methylase (EC 2.1.1.222), encoded by ubiG [b2232].
- 2-Octaprenyl-6-methoxyphenol + 0.5 O2 → 2-Octaprenyl-6-methoxy-1,4-benzoquinol in the cytoplasm. 2-octaprenyl-6-methoxyphenol hydroxylase, encoded by ubiH [b2907].
- 2-Octaprenyl-6-methoxy-1,4-benzoquinol + S-Adenosyl-L-methionine → 2-Octaprenyl-3-methyl-6-methoxy- 1,4-benzoquinol + S-Adenosyl-L-homocysteine + H+ in the cytoplasm. 2-Octaprenyl-6-methoxy-benzoquinol methylase (EC 2.1.1.201), encoded by ubiE [b3833].
- 2-Octaprenyl-3-methyl-6-methoxy- 1,4-benzoquinol + 0.5 O2 → 2-Octaprenyl-3-methyl-5-hydroxy-6-methoxy-1,4-benzoquinol in the cytoplasm. 2-Octaprenyl-3-methyl-6-methoxy-1,4-benzoquinol hydroxylase, encoded by ubiF [b0662].
- 2-Octaprenyl-3-methyl-5-hydroxy-6-methoxy-1,4-benzoquinol + S-Adenosyl-L-methionine → S-Adenosyl-L-homocysteine + H+ + Ubiquinol-8 in the cytoplasm. 3-Dimethylubiquinonol 3-methyltransferase (EC 2.1.1.64), encoded by ubiG [b2232].
- 2-Octaprenyl-3-methyl-6-methoxy- 1,4-benzoquinol + 2 ATP + 3 H2O + Nicotinamide adenine dinucleotide → 2-Octaprenyl-3-methyl-5-hydroxy-6-methoxy-1,4-benzoquinol + 2 ADP + 3 H+ + Nicotinamide adenine dinucleotide - reduced + 2 Phosphate in the cytoplasm. 2-Octaprenyl-3-methyl-6-methoxy-1,4-benzoquinol hydroxylase (anaerobic), no gene assigned.
- 2-Octaprenyl-6-methoxyphenol + 2 ATP + 3 H2O + Nicotinamide adenine dinucleotide → 2-Octaprenyl-6-methoxy-1,4-benzoquinol + 2 ADP + 3 H+ + Nicotinamide adenine dinucleotide - reduced + 2 Phosphate in the cytoplasm. 2-octaprenyl-6-methoxyphenol hydroxylase (anaerobic), no gene assigned.
- 2-Octaprenylphenol + 2 ATP + 3 H2O + Nicotinamide adenine dinucleotide → 2-Octaprenyl-6-hydroxyphenol + 2 ADP + 3 H+ + Nicotinamide adenine dinucleotide - reduced + 2 Phosphate in the cytoplasm. 2-Octaprenylphenol hydroxylase (anaerobic), no gene assigned.
- Farnesyl diphosphate + 8 Isopentenyl diphosphate → 8 Diphosphate + Undecaprenyl diphosphate in the cytoplasm. Undecaprenyl diphosphate synthase (EC 2.5.1, 2.5.1.31, 2.5.1.), encoded by ispU [b0174].
- Isopentenyl diphosphate ⇌ Dimethylallyl diphosphate in the cytoplasm. isopentenyl-diphosphate D-isomerase (EC 5.3.3.2), encoded by idi [b2889].
- H+ + 1-hydroxy-2-methyl-2-(E)-butenyl 4-diphosphate + Nicotinamide adenine dinucleotide - reduced → H2O + Isopentenyl diphosphate + Nicotinamide adenine dinucleotide in the cytoplasm. 1-hydroxy-2-methyl-2-(E)-butenyl 4-diphosphate reductase (ipdp) (EC 1.17.1.2), encoded by ispH [b0029].
- 1-deoxy-D-xylulose 5-phosphate + Nicotinamide adenine dinucleotide + O-Phospho-4-hydroxy-L-threonine → CO2 + H+ + 2 H2O + Nicotinamide adenine dinucleotide - reduced + Pyridoxine 5'-phosphate + Phosphate in the cytoplasm. Pyridoxine 5'-phosphate synthase, no gene assigned.
- Nicotinamide adenine dinucleotide + Pyridoxine 5'-phosphate → H+ + Nicotinamide adenine dinucleotide - reduced + Pyridoxal 5'-phosphate in the cytoplasm. pyridoxine 5'-phosphate oxidase (anaerboic, no gene assigned.
- D-Alanine + Pyridoxal 5'-phosphate → Pyridoxamine 5'-phosphate + Pyruvate in the cytoplasm. D-alanine transaminase, no gene assigned.
- H2O + Pyridoxamine 5'-phosphate → Phosphate + Pyridoxamine in the cytoplasm. hypothetical enyme (EC 3.1.3.74), no gene assigned.
- ATP + Pyridoxamine → ADP + H+ + Pyridoxamine 5'-phosphate in the cytoplasm. pyridoxamine kinase (EC 2.7.1.35), encoded by pdxK [b2418].
- H2O + O2 + Pyridoxamine 5'-phosphate → Hydrogen peroxide + Ammonium + Pyridoxal 5'-phosphate in the cytoplasm. pyridoxamine 5'-phosphate oxidase (EC 1.4.3.5), encoded by pdxH [b1638].
- L-Alanine + Pyridoxal 5'-phosphate → Pyridoxamine 5'-phosphate + Pyruvate in the cytoplasm. alanine transaminase, no gene assigned.
- H2O + Pyridoxal 5'-phosphate → Phosphate + Pyridoxal in the cytoplasm. Pyridoxal 5-phosphate phosphatase (EC 3.1.3.74), no gene assigned.
- ATP + Pyridoxal → ADP + H+ + Pyridoxal 5'-phosphate in the cytoplasm. pyridoxal kinase (EC 2.7.1.35), no gene assigned.
- O2 + Pyridoxine 5'-phosphate → Hydrogen peroxide + Pyridoxal 5'-phosphate in the cytoplasm. pyridoxine 5'-phosphate oxidase (EC 1.4.3.5), encoded by pdxH [b1638].
- H2O + Pyridoxine 5'-phosphate → Phosphate + Pyridoxine in the cytoplasm. Pyridoxine 5-phosphate phosphatase (EC 3.1.3.74), encoded by ybhA [b0766].
- ATP + Pyridoxine → ADP + H+ + Pyridoxine 5'-phosphate in the cytoplasm. pyridoxine kinase (EC 2.7.1.35), encoded by pdxK [b2418].
- ATP + dehydroglycine + 1-deoxy-D-xylulose 5-phosphate + H+ + IscS with bound sulfur + Nicotinamide adenine dinucleotide phosphate - reduced → 4-Methyl-5-(2-phosphoethyl)-thiazole + AMP + CO2 + 2 H2O + IscS sulfur acceptor protein + Nicotinamide adenine dinucleotide phosphate + Diphosphate in the cytoplasm. thiazole phosphate synthesis, no gene assigned.
- 2-Methyl-4-amino-5-hydroxymethylpyrimidine diphosphate + 4-Methyl-5-(2-phosphoethyl)-thiazole + H+ → Diphosphate + Thiamin monophosphate in the cytoplasm. thiamine-phosphate diphosphorylase (EC 2.5.1.3), encoded by thiE [b3993].
- ATP + Thiamin monophosphate → ADP + Thiamine diphosphate in the cytoplasm. thiamine-phosphate kinase (EC 2.7.4.16), encoded by thiL [b0417].
- H2O + Thiamine diphosphate → H+ + Phosphate + Thiamin monophosphate in the cytoplasm. thiamin pyrophosphatase (EC 3.6.1, 3.6.1.-, 3.6.1.15), encoded by nudJ [b1134].
- ADP + H+ + Thiamine diphosphate → Phosphate in the cytoplasm. ThDP adenylyl transferase (EC 2.7.7), no gene assigned.
- L-Cysteine + IscS sulfur acceptor protein → L-Alanine + IscS with bound sulfur in the cytoplasm. ISC Cysteine desulfuration, encoded by iscS [b2530].
- L-Alanine + Pimeloyl-[acyl-carrier protein] → 8-Amino-7-oxononanoate + acyl carrier protein + CO2 in the cytoplasm. 8-amino-7-oxononanoate synthase (EC 2.3.1.47), encoded by bioF [b0776].
- 8-Amino-7-oxononanoate + S-Adenosyl-L-methionine ⇌ S-Adenosyl-4-methylthio-2-oxobutanoate + 7,8-Diaminononanoate in the cytoplasm. adenosylmethionine-8-amino-7-oxononanoate transaminase (EC 2.6.1.62), encoded by bioA [b0774].
- ATP + CO2 + 7,8-Diaminononanoate → ADP + Dethiobiotin + 3 H+ + Phosphate in the cytoplasm. dethiobiotin synthase (EC 6.3.3.3), encoded by bioD [b0778].
- [2Fe-2S] iron-sulfur cluster + S-Adenosyl-L-methionine + Dethiobiotin → [2Fe-1S] desulfurated iron-sulfur cluster + Biotin + 5'-Deoxyadenosine + H+ + L-Methionine in the cytoplasm. Biotin synthase, encoded by bioB [b0775].
- [2Fe-1S] desulfurated iron-sulfur cluster + IscS with bound sulfur + IscU scaffold protein → 4 H+ + IscS sulfur acceptor protein + IscU with bound [2Fe-2S] cluster in the cytoplasm. ISC [2Fe-2S] regeneration, no gene assigned.
- Flavin adenine dinucleotide reduced + 2 Fe2+ + 2 IscS with bound sulfur + IscU with bound [2Fe-2S] cluster → Flavin adenine dinucleotide oxidized + 6 H+ + 2 IscS sulfur acceptor protein + IscU with two bound [2Fe-2S] clusters in the cytoplasm. ISC [2Fe-2S] Synthesis II, no gene assigned.
- Flavin adenine dinucleotide reduced + 2 H+ + IscU with two bound [2Fe-2S] clusters → Flavin adenine dinucleotide oxidized + IscU with bound [4Fe-4S] cluster in the cytoplasm. ISC [4Fe-4S] Reduction, encoded by iscU [b2529].
- 4 H+ + IscU with bound [4Fe-4S] cluster → [4Fe-4S] iron-sulfur cluster + IscU scaffold protein in the cytoplasm. ISC [4Fe-4S] Transfer, no gene assigned.
- 2 [4Fe-4S] iron-sulfur cluster + 2 H+ + Hydrogen peroxide → 2 [3Fe-4S] damaged iron-sulfur cluster + 2 Fe3+ + 2 H2O in the cytoplasm. iron-sulfur cluster damage (peroxide, spontaneous), spontaneous (no gene).
- [3Fe-4S] damaged iron-sulfur cluster + Fe2+ → [4Fe-4S] iron-sulfur cluster in the cytoplasm. iron-sulfur cluster repair, encoded by ytfE [b4209].
- 2 [4Fe-4S] iron-sulfur cluster + 2 H+ + 2 Nitric oxide → 2 [3Fe-4S] damaged iron-sulfur cluster + 2 Fe3+ + H2O + Nitrous oxide in the cytoplasm. iron-sulfur cluster damage (nitrous oxide, spontaneous), spontaneous (no gene).
- Flavin adenine dinucleotide reduced + 2 Fe3+ → Flavin adenine dinucleotide oxidized + 2 Fe2+ + 2 H+ in the cytoplasm. Fe(III) reduction, encoded by fre [b3844].
- Fe2+ + Protoporphyrin → 2 H+ + Protoheme in the cytoplasm. Ferrochelatase (EC 4.99.1.1), encoded by hemH [b0475].
- Flavin adenine dinucleotide reduced + 2 Fe2+ + 2 IscS with bound sulfur + IscU scaffold protein → Flavin adenine dinucleotide oxidized + 6 H+ + 2 IscS sulfur acceptor protein + IscU with bound [2Fe-2S] cluster in the cytoplasm. ISC [2Fe-2S] Synthesis, no gene assigned.
- 4 H+ + IscU with bound [2Fe-2S] cluster → [2Fe-2S] iron-sulfur cluster + IscU scaffold protein in the cytoplasm. ISC [2Fe-2S] Transfer, no gene assigned.
- ATP + Flavin adenine dinucleotide reduced + 2 Fe2+ + H2O + SufBCD scaffold complex + 2 SufSE with bound sulfur → ADP + Flavin adenine dinucleotide oxidized + 7 H+ + Phosphate + SufBCD with bound [2Fe-2S] cluster + 2 SufSE sulfur acceptor complex in the cytoplasm. SUF [2Fe-2S] Synthesis, no gene assigned.
- ATP + Flavin adenine dinucleotide reduced + 2 Fe2+ + H2O + SufBCD with bound [2Fe-2S] cluster + 2 SufSE with bound sulfur → ADP + Flavin adenine dinucleotide oxidized + 7 H+ + Phosphate + SufBCD with two bound [2Fe-2S] clusters + 2 SufSE sulfur acceptor complex in the cytoplasm. SUF [2Fe-2S] Synthesis II, no gene assigned.
- Flavin adenine dinucleotide reduced + 2 H+ + SufBCD with two bound [2Fe-2S] clusters → Flavin adenine dinucleotide oxidized + SufBCD with bound [4Fe-4S] cluster in the cytoplasm. SUF [4Fe-4S] Reduction, no gene assigned.
- 4 H+ + SufBCD with bound [4Fe-4S] cluster → [4Fe-4S] iron-sulfur cluster + SufBCD scaffold complex in the cytoplasm. SUF [4Fe-4S] Transfer, no gene assigned.
- [4Fe-4S] iron-sulfur cluster + 2 S-Adenosyl-L-methionine + H+ + Nicotinamide adenine dinucleotide + octanoate (protein bound) → [2Fe-2S] iron-sulfur cluster + 2 5'-Deoxyadenosine + 2 Fe2+ + lipoate (protein bound) + 2 L-Methionine + Nicotinamide adenine dinucleotide - reduced in the cytoplasm. Lipoate synthase, encoded by lipA [b0628].
- 5'-Deoxyadenosine + H2O → 5'-deoxyribose + Adenine in the cytoplasm. 5'-deoxyadenosine nuclosidase, encoded by mtn [b0159].
- Fe2+ + sirohydrochlorin → 3 H+ + Siroheme in the cytoplasm. sirohydrochlorin ferrochelatase (EC 4.99.1.4), encoded by cysG [b3368].
- [2Fe-1S] desulfurated iron-sulfur cluster + ATP + H2O + SufBCD scaffold complex + SufSE with bound sulfur → ADP + 5 H+ + Phosphate + SufBCD with bound [2Fe-2S] cluster + SufSE sulfur acceptor complex in the cytoplasm. SUF [2Fe-2S] regeneration, no gene assigned.
- 4 H+ + SufBCD with bound [2Fe-2S] cluster → [2Fe-2S] iron-sulfur cluster + SufBCD scaffold complex in the cytoplasm. SUF [2Fe-2S] Transfer, no gene assigned.
- L-Cysteine + SufSE sulfur acceptor complex → L-Alanine + SufSE with bound sulfur in the cytoplasm. SUF Cysteine desulfuration, no gene assigned.
- IscS with bound sulfur + MoaD Protein with bound AMP + Nicotinamide adenine dinucleotide - reduced → AMP + IscS sulfur acceptor protein + MoaD Protein with thiocarboxylate + Nicotinamide adenine dinucleotide in the cytoplasm. MoaD sulfuration (nadh, assumed), no gene assigned.
- cyclic pyranopterin monophosphate + Cu2+ + 2 MoaD Protein with thiocarboxylate → 5 H+ + 2 MoaD Protein with carboxylate + molybdopterin in the cytoplasm. molybdopterin synthase, no gene assigned.
- ATP + H+ + MoaD Protein with carboxylate → MoaD Protein with bound AMP + Diphosphate in the cytoplasm. molybdopterin synthase sulfurylase, encoded by moeB [b0826].
- ATP + H+ + molybdopterin → adenylated molybdopterin + Diphosphate in the cytoplasm. molybdopterin adenylyltransferase (EC 2.7.7.75), encoded by mog [b0009].
- molybdenum cofactor + adenylated molybdopterin → AMP + bis-molybdenum cofactor + Cu2+ in the cytoplasm. bis-molybdenum cofactor synthase, encoded by moeA [b0827].
- bis-molybdenum cofactor + GTP + H+ → bis-molybdopterin mono-guanine dinucleotide + Diphosphate in the cytoplasm. bis-molybdopterin guanine dinucleotide synthase (single GDP), no gene assigned.
- bis-molybdopterin mono-guanine dinucleotide + GTP + H+ → bis-molybdopterin guanine dinucleotide + Diphosphate in the cytoplasm. bis-molybdopterin guanine dinucleotide synthase, no gene assigned.
- adenylated molybdopterin + tungsten binding cofactor → AMP + tungsten bispterin cofactor + Cu2+ in the cytoplasm. tungsten bispterin cofactor synthase, encoded by moeA [b0827].
- tungsten bispterin cofactor + GTP + H+ → tungsten bispterin cofactor mono-guanine dinucleotide + Diphosphate in the cytoplasm. tungsten bispterin guanine dinucleotide synthase (single GDP), no gene assigned.
- tungsten bispterin cofactor mono-guanine dinucleotide + GTP + H+ → Diphosphate in the cytoplasm. tungsten bispterin guanine dinucleotide synthase, no gene assigned.
- 2 H+ + Molybdate + adenylated molybdopterin → AMP + Cu2+ + H2O + molybdenum cofactor in the cytoplasm. molybdenum cofactor synthase, encoded by moeA [b0827].
- CTP + H+ + molybdenum cofactor → molybdopterin cytosine dinucleotide + Diphosphate in the cytoplasm. molybdopterin cytidine dinucleotide synthase, encoded by mocA [b2877].
- GTP + H+ + molybdenum cofactor → molybdopterin guanine dinucleotide + Diphosphate in the cytoplasm. molybdopterin guanine dinucleotide synthase, no gene assigned.
- 2 H+ + adenylated molybdopterin + tungstate → AMP + Cu2+ + H2O + tungsten binding cofactor in the cytoplasm. tungsten pterin cofactor synthase, encoded by moeA [b0827].
- ATP + L-Cysteine + L-Glutamate → ADP + gamma-L-Glutamyl-L-cysteine + H+ + Phosphate in the cytoplasm. gamma-glutamylcysteine synthetase (EC 6.3.2.2), encoded by gshA [b2688].
- ATP + gamma-L-Glutamyl-L-cysteine + Glycine → ADP + Reduced glutathione + H+ + Phosphate in the cytoplasm. glutathione synthetase (EC 6.3.2.3), encoded by gshB [b2947].
- Formaldehyde + Reduced glutathione ⇌ hydroxymethylglutathione in the cytoplasm. formaldehyde glutathione ligase (spontaneous) (EC 4.4.1.22), spontaneous (no gene).
- hydroxymethylglutathione + Nicotinamide adenine dinucleotide ⇌ S-Formylglutathione + H+ + Nicotinamide adenine dinucleotide - reduced in the cytoplasm. formaldehyde dehydrogenase (EC 1.1.1, 1.1.1.284), encoded by frmA [b0356].
- S-Formylglutathione + H2O → Formate + Reduced glutathione + H+ in the cytoplasm. S-Formylglutathione hydralase (EC 3.1.2.12), no gene assigned.
- Oxidized glutathione + H+ + Nicotinamide adenine dinucleotide phosphate - reduced ⇌ 2 Reduced glutathione + Nicotinamide adenine dinucleotide phosphate in the cytoplasm. glutathione oxidoreductase (EC 1.8.1.7), encoded by gor [b3500].
- ATP + L-Glutamate + tRNA (Glu) → AMP + L-Glutamyl-tRNA(Glu) + Diphosphate in the cytoplasm. Glutamyl-tRNA synthetase (EC 6.1.1, 6.1.1.17, 6.1.1.24), encoded by gltX [b2400].
- L-Glutamyl-tRNA(Glu) + H+ + Nicotinamide adenine dinucleotide phosphate - reduced → L-Glutamate 1-semialdehyde + Nicotinamide adenine dinucleotide phosphate + tRNA (Glu) in the cytoplasm. glutamyl-tRNA reductase (EC 1.2.1.70), encoded by hemA [b1210].
- L-Glutamate 1-semialdehyde ⇌ 5-Amino-4-oxopentanoate in the cytoplasm. glutamate-1-semialdehyde aminotransferase (EC 5.4.3.8), encoded by hemL [b0154].
- 2 5-Amino-4-oxopentanoate → H+ + 2 H2O + Porphobilinogen in the cytoplasm. porphobilinogen synthase (EC 4.2.1.24), encoded by hemB [b0369].
- H2O + 4 Porphobilinogen → Hydroxymethylbilane + 4 Ammonium in the cytoplasm. hydroxymethylbilane synthase (EC 2.5.1.61, 4.3.1.8), encoded by hemC [b3805].
- Hydroxymethylbilane → H2O + Uroporphyrinogen III in the cytoplasm. uroporphyrinogen-III synthase (EC 4.2.1.75), encoded by hemD [b3804].
- 2 S-Adenosyl-L-methionine + Uroporphyrinogen III → 2 S-Adenosyl-L-homocysteine + dihydrosirohydrochlorin + H+ in the cytoplasm. uroporphyrinogen methyltransferase (EC 2.1.1.107), no gene assigned.
- dihydrosirohydrochlorin + Nicotinamide adenine dinucleotide → H+ + Nicotinamide adenine dinucleotide - reduced + sirohydrochlorin in the cytoplasm. sirohydrochlorin dehydrogenase (NAD) (EC 1.3.1.76), encoded by cysG [b3368].
- 4 H+ + Uroporphyrinogen III → 4 CO2 + Coproporphyrinogen III in the cytoplasm. uroporphyrinogen decarboxylase (uroporphyrinogen III) (EC 4.1.1.37), encoded by hemE [b3997].
- Coproporphyrinogen III + 2 H+ + O2 → 2 CO2 + 2 H2O + Protoporphyrinogen IX in the cytoplasm. coproporphyrinogen oxidase (O2 required) (EC 1.3.3.3), encoded by hemF [b2436].
- 1.5 O2 + Protoporphyrinogen IX → 3 H2O + Protoporphyrin in the cytoplasm. protoporphyrinogen oxidase (aerobic) (EC 1.3.3.4), encoded by hemG [b3850].
- 3 Fumarate + Protoporphyrinogen IX → Protoporphyrin + 3 Succinate in the cytoplasm. protoporphyrinogen oxidase (anaerobic) (EC 1.3.3.4), encoded by hemG [b3850].